Pathway: Fatty acid metabolism - Oryzias latipes (Japanese medaka) (part 1 of 2)
KEGG pathway ola01212
Organism: Oryzias latipes (Japanese medaka) (Eukaryotes > Animals > Fishes > other Teleostei)
Genes are placed on KEGG's reference pathway by orthology. The organism may not use every step.
Class: Pathway map

Fatty acid biosynthesis, elongation (module M00083, complete in this genome)
(1) Acetyl-[acyl-carrier protein] + Malonyl-[acyl-carrier protein] => Acetoacetyl-[acp]. Acetyl-[acyl-carrier protein] + Malonyl-[acyl-carrier protein] <=> Acetoacetyl-[acp] + CO2 + Acyl-carrier protein (R04355, EC 2.3.1.179, 2.3.1.85). Catalysed by fatty acid synthase, animal type: fasn (101171365); 3-oxoacyl-[acyl-carrier-protein] synthase II: oxsm (101157710).
(2) Acetoacetyl-[acp] => (3R)-3-Hydroxybutanoyl-[acyl-carrier protein]. (3R)-3-Hydroxybutanoyl-[acyl-carrier protein] + NADP+ <=> Acetoacetyl-[acp] + NADPH + H+ (R04533, EC 2.3.1.85, 1.1.1.-). Catalysed by fatty acid synthase, animal type: fasn; carbonyl reductase 4 / 3-oxoacyl-[acyl-carrier protein] reductase beta subunit: cbr4 (101155177).
(3) (3R)-3-Hydroxybutanoyl-[acyl-carrier protein] => But-2-enoyl-[acyl-carrier protein]. (3R)-3-Hydroxybutanoyl-[acyl-carrier protein] <=> But-2-enoyl-[acyl-carrier protein] + H2O (R04428, EC 2.3.1.85, 4.2.1.-). Catalysed by fatty acid synthase, animal type: fasn; 3-hydroxyacyl-thioester dehydratase, animal type: 101155024.
(4) But-2-enoyl-[acyl-carrier protein] => Butyryl-[acp]. Butyryl-[acp] + NADP+ <=> But-2-enoyl-[acyl-carrier protein] + NADPH + H+ (R04430, EC 2.3.1.85, 1.3.1.-). Catalysed by fatty acid synthase, animal type: fasn; mitochondrial enoyl-[acyl-carrier protein] reductase / trans-2-enoyl-CoA reductase: mecr (101166333).
(5) Butyryl-[acp] + Malonyl-[acyl-carrier protein] => 3-Oxohexanoyl-[acp]. Butyryl-[acp] + Malonyl-[acyl-carrier protein] <=> 3-Oxohexanoyl-[acp] + CO2 + Acyl-carrier protein (R04952, EC 2.3.1.179, 2.3.1.85). Catalysed by fatty acid synthase, animal type: fasn; 3-oxoacyl-[acyl-carrier-protein] synthase II: oxsm.
(6) 3-Oxohexanoyl-[acp] => (3R)-3-Hydroxyhexanoyl-[acyl-carrier protein]. (3R)-3-Hydroxyhexanoyl-[acyl-carrier protein] + NADP+ <=> 3-Oxohexanoyl-[acp] + NADPH + H+ (R04953, EC 2.3.1.85, 1.1.1.-). Catalysed by fatty acid synthase, animal type: fasn; carbonyl reductase 4 / 3-oxoacyl-[acyl-carrier protein] reductase beta subunit: cbr4.
(7) (3R)-3-Hydroxyhexanoyl-[acyl-carrier protein] => trans-Hex-2-enoyl-[acp]. (3R)-3-Hydroxyhexanoyl-[acyl-carrier protein] <=> trans-Hex-2-enoyl-[acp] + H2O (R04954, EC 2.3.1.85, 4.2.1.-). Catalysed by fatty acid synthase, animal type: fasn; 3-hydroxyacyl-thioester dehydratase, animal type: 101155024.
(8) trans-Hex-2-enoyl-[acp] => Hexanoyl-[acp]. Hexanoyl-[acp] + NADP+ <=> trans-Hex-2-enoyl-[acp] + NADPH + H+ (R04956, EC 2.3.1.85, 1.3.1.-). Catalysed by fatty acid synthase, animal type: fasn; mitochondrial enoyl-[acyl-carrier protein] reductase / trans-2-enoyl-CoA reductase: mecr.
(9) Hexanoyl-[acp] + Malonyl-[acyl-carrier protein] => 3-Oxooctanoyl-[acp]. Hexanoyl-[acp] + Malonyl-[acyl-carrier protein] <=> 3-Oxooctanoyl-[acp] + CO2 + Acyl-carrier protein (R04957, EC 2.3.1.179, 2.3.1.85). Catalysed by fatty acid synthase, animal type: fasn; 3-oxoacyl-[acyl-carrier-protein] synthase II: oxsm.
(10) 3-Oxooctanoyl-[acp] => (3R)-3-Hydroxyoctanoyl-[acyl-carrier protein]. (3R)-3-Hydroxyoctanoyl-[acyl-carrier protein] + NADP+ <=> 3-Oxooctanoyl-[acp] + NADPH + H+ (R04536, EC 2.3.1.85, 1.1.1.-). Catalysed by fatty acid synthase, animal type: fasn; carbonyl reductase 4 / 3-oxoacyl-[acyl-carrier protein] reductase beta subunit: cbr4.
(11) (3R)-3-Hydroxyoctanoyl-[acyl-carrier protein] => trans-Oct-2-enoyl-[acp]. (3R)-3-Hydroxyoctanoyl-[acyl-carrier protein] <=> trans-Oct-2-enoyl-[acp] + H2O (R04537, EC 2.3.1.85, 4.2.1.-). Catalysed by fatty acid synthase, animal type: fasn; 3-hydroxyacyl-thioester dehydratase, animal type: 101155024.
(12) trans-Oct-2-enoyl-[acp] => Octanoyl-[acp]. Octanoyl-[acp] + NADP+ <=> trans-Oct-2-enoyl-[acp] + NADPH + H+ (R04959, EC 2.3.1.85, 1.3.1.-). Catalysed by fatty acid synthase, animal type: fasn; mitochondrial enoyl-[acyl-carrier protein] reductase / trans-2-enoyl-CoA reductase: mecr.
(13) Octanoyl-[acp] + Malonyl-[acyl-carrier protein] => 3-Oxodecanoyl-[acp]. Octanoyl-[acp] + Malonyl-[acyl-carrier protein] <=> 3-Oxodecanoyl-[acp] + CO2 + Acyl-carrier protein (R04960, EC 2.3.1.179, 2.3.1.85). Catalysed by fatty acid synthase, animal type: fasn; 3-oxoacyl-[acyl-carrier-protein] synthase II: oxsm.
(14) 3-Oxodecanoyl-[acp] => (3R)-3-Hydroxydecanoyl-[acyl-carrier protein]. (3R)-3-Hydroxydecanoyl-[acyl-carrier protein] + NADP+ <=> 3-Oxodecanoyl-[acp] + NADPH (R04534, EC 2.3.1.85, 1.1.1.-). Catalysed by fatty acid synthase, animal type: fasn; carbonyl reductase 4 / 3-oxoacyl-[acyl-carrier protein] reductase beta subunit: cbr4.
(15) (3R)-3-Hydroxydecanoyl-[acyl-carrier protein] => trans-Dec-2-enoyl-[acp]. (3R)-3-Hydroxydecanoyl-[acyl-carrier protein] <=> trans-Dec-2-enoyl-[acp] + H2O (R04535, EC 2.3.1.85, 4.2.1.-). Catalysed by fatty acid synthase, animal type: fasn; 3-hydroxyacyl-thioester dehydratase, animal type: 101155024.
(16) trans-Dec-2-enoyl-[acp] => Decanoyl-[acp]. Decanoyl-[acp] + NADP+ <=> trans-Dec-2-enoyl-[acp] + NADPH + H+ (R04962, EC 2.3.1.85, 1.3.1.-). Catalysed by fatty acid synthase, animal type: fasn; mitochondrial enoyl-[acyl-carrier protein] reductase / trans-2-enoyl-CoA reductase: mecr.
(17) Decanoyl-[acp] + Malonyl-[acyl-carrier protein] => 3-Oxododecanoyl-[acp]. Decanoyl-[acp] + Malonyl-[acyl-carrier protein] <=> 3-Oxododecanoyl-[acp] + CO2 + Acyl-carrier protein (R04963, EC 2.3.1.179, 2.3.1.85). Catalysed by fatty acid synthase, animal type: fasn; 3-oxoacyl-[acyl-carrier-protein] synthase II: oxsm.
(18) 3-Oxododecanoyl-[acp] => (3R)-3-Hydroxydodecanoyl-[acyl-carrier protein]. (3R)-3-Hydroxydodecanoyl-[acyl-carrier protein] + NADP+ <=> 3-Oxododecanoyl-[acp] + NADPH + H+ (R04964, EC 2.3.1.85, 1.1.1.-). Catalysed by fatty acid synthase, animal type: fasn; carbonyl reductase 4 / 3-oxoacyl-[acyl-carrier protein] reductase beta subunit: cbr4.
(19) (3R)-3-Hydroxydodecanoyl-[acyl-carrier protein] => trans-Dodec-2-enoyl-[acp]. (3R)-3-Hydroxydodecanoyl-[acyl-carrier protein] <=> trans-Dodec-2-enoyl-[acp] + H2O (R04965, EC 2.3.1.85, 4.2.1.-). Catalysed by fatty acid synthase, animal type: fasn; 3-hydroxyacyl-thioester dehydratase, animal type: 101155024.
(20) trans-Dodec-2-enoyl-[acp] => Dodecanoyl-[acyl-carrier protein]. Dodecanoyl-[acyl-carrier protein] + NADP+ <=> trans-Dodec-2-enoyl-[acp] + NADPH + H+ (R04725, EC 2.3.1.85, 1.3.1.-). Catalysed by fatty acid synthase, animal type: fasn; mitochondrial enoyl-[acyl-carrier protein] reductase / trans-2-enoyl-CoA reductase: mecr.
(21) Dodecanoyl-[acyl-carrier protein] + Malonyl-[acyl-carrier protein] => 3-Oxotetradecanoyl-[acp]. Dodecanoyl-[acyl-carrier protein] + Malonyl-[acyl-carrier protein] <=> 3-Oxotetradecanoyl-[acp] + CO2 + Acyl-carrier protein (R04726, EC 2.3.1.179, 2.3.1.85). Catalysed by fatty acid synthase, animal type: fasn; 3-oxoacyl-[acyl-carrier-protein] synthase II: oxsm.
(22) 3-Oxotetradecanoyl-[acp] => (3R)-3-Hydroxytetradecanoyl-[acyl-carrier protein]. (3R)-3-Hydroxytetradecanoyl-[acyl-carrier protein] + NADP+ <=> 3-Oxotetradecanoyl-[acp] + NADPH + H+ (R04566, EC 2.3.1.85, 1.1.1.-). Catalysed by fatty acid synthase, animal type: fasn; carbonyl reductase 4 / 3-oxoacyl-[acyl-carrier protein] reductase beta subunit: cbr4.
(23) (3R)-3-Hydroxytetradecanoyl-[acyl-carrier protein] => trans-Tetradec-2-enoyl-[acp]. (3R)-3-Hydroxytetradecanoyl-[acyl-carrier protein] <=> trans-Tetradec-2-enoyl-[acp] + H2O (R04568, EC 2.3.1.85, 4.2.1.-). Catalysed by fatty acid synthase, animal type: fasn; 3-hydroxyacyl-thioester dehydratase, animal type: 101155024.
(24) trans-Tetradec-2-enoyl-[acp] => Tetradecanoyl-[acp]. Tetradecanoyl-[acp] + NADP+ <=> trans-Tetradec-2-enoyl-[acp] + NADPH + H+ (R04967, EC 2.3.1.85, 1.3.1.-). Catalysed by fatty acid synthase, animal type: fasn; mitochondrial enoyl-[acyl-carrier protein] reductase / trans-2-enoyl-CoA reductase: mecr.
(25) Tetradecanoyl-[acp] + Malonyl-[acyl-carrier protein] => 3-Oxohexadecanoyl-[acp]. Tetradecanoyl-[acp] + Malonyl-[acyl-carrier protein] <=> 3-Oxohexadecanoyl-[acp] + CO2 + Acyl-carrier protein (R04968, EC 2.3.1.179, 2.3.1.85). Catalysed by fatty acid synthase, animal type: fasn; 3-oxoacyl-[acyl-carrier-protein] synthase II: oxsm.
(26) 3-Oxohexadecanoyl-[acp] => (3R)-3-Hydroxypalmitoyl-[acyl-carrier protein]. (3R)-3-Hydroxypalmitoyl-[acyl-carrier protein] + NADP+ <=> 3-Oxohexadecanoyl-[acp] + NADPH + H+ (R04543, EC 2.3.1.85, 1.1.1.-). Catalysed by fatty acid synthase, animal type: fasn; carbonyl reductase 4 / 3-oxoacyl-[acyl-carrier protein] reductase beta subunit: cbr4.
(27) (3R)-3-Hydroxypalmitoyl-[acyl-carrier protein] => trans-Hexadec-2-enoyl-[acp]. (3R)-3-Hydroxypalmitoyl-[acyl-carrier protein] <=> trans-Hexadec-2-enoyl-[acp] + H2O (R04544, EC 2.3.1.85, 4.2.1.-). Catalysed by fatty acid synthase, animal type: fasn; 3-hydroxyacyl-thioester dehydratase, animal type: 101155024.
(28) trans-Hexadec-2-enoyl-[acp] => Hexadecanoyl-[acp]. Hexadecanoyl-[acp] + NADP+ <=> trans-Hexadec-2-enoyl-[acp] + NADPH + H+ (R04970, EC 2.3.1.85, 1.3.1.-). Catalysed by fatty acid synthase, animal type: fasn; mitochondrial enoyl-[acyl-carrier protein] reductase / trans-2-enoyl-CoA reductase: mecr.

beta-Oxidation (module M00087, complete in this genome)
(1) Palmitoyl-CoA => trans-Hexadec-2-enoyl-CoA. Palmitoyl-CoA + FAD <=> trans-Hexadec-2-enoyl-CoA + FADH2 (R01279, EC 1.3.3.6, 1.3.8.7, 1.3.8.8, 1.3.8.9). Catalysed by acyl-CoA oxidase: 101161122, acox1 (101166187), 101168027, 101168276, 101168603, 101174354; acyl-CoA dehydrogenase: acadm (101171694); long-chain-acyl-CoA dehydrogenase: acadl (101159651); very long chain acyl-CoA dehydrogenase: acadvl (101165349).
(2) trans-Hexadec-2-enoyl-CoA <=> (S)-3-Hydroxyhexadecanoyl-CoA. (S)-3-Hydroxyhexadecanoyl-CoA <=> trans-Hexadec-2-enoyl-CoA + H2O (R04738, EC 4.2.1.17). Catalysed by enoyl-CoA hydratase: echs1 (101170209); enoyl-CoA hydratase / 3-hydroxyacyl-CoA dehydrogenase / 3,2-trans-enoyl-CoA isomerase: ehhadh (101170799); enoyl-CoA hydratase / long-chain 3-hydroxyacyl-CoA dehydrogenase: hadhab (101155646).
(3) (S)-3-Hydroxyhexadecanoyl-CoA <=> 3-Oxopalmitoyl-CoA. (S)-3-Hydroxyhexadecanoyl-CoA + NAD+ <=> 3-Oxopalmitoyl-CoA + NADH + H+ (R04737, EC 1.1.1.211, 1.1.1.35). Catalysed by 3-hydroxyacyl-CoA dehydrogenase: hadh (101166688); enoyl-CoA hydratase / 3-hydroxyacyl-CoA dehydrogenase / 3,2-trans-enoyl-CoA isomerase: ehhadh; enoyl-CoA hydratase / long-chain 3-hydroxyacyl-CoA dehydrogenase: hadhab.
(4) 3-Oxopalmitoyl-CoA <=> Tetradecanoyl-CoA + Acetyl-CoA. Tetradecanoyl-CoA + Acetyl-CoA <=> CoA + 3-Oxopalmitoyl-CoA (R03991, EC 2.3.1.16). Catalysed by acetyl-CoA acyltransferase 2: acaa2 (101171672); acetyl-CoA acyltransferase: hadhb (101156136); acetyl-CoA acyltransferase 1: acaa1 (101173322).
(5) Tetradecanoyl-CoA => trans-Tetradec-2-enoyl-CoA. Tetradecanoyl-CoA + FAD <=> trans-Tetradec-2-enoyl-CoA + FADH2 (R03990, EC 1.3.3.6, 1.3.8.7, 1.3.8.8, 1.3.8.9). Catalysed by acyl-CoA oxidase: 101161122, acox1, 101168027, 101168276, 101168603, 101174354; acyl-CoA dehydrogenase: acadm; long-chain-acyl-CoA dehydrogenase: acadl; very long chain acyl-CoA dehydrogenase: acadvl.
(6) trans-Tetradec-2-enoyl-CoA <=> (S)-3-Hydroxytetradecanoyl-CoA. (S)-3-Hydroxytetradecanoyl-CoA <=> trans-Tetradec-2-enoyl-CoA + H2O (R04740, EC 4.2.1.17). Catalysed by enoyl-CoA hydratase: echs1; enoyl-CoA hydratase / 3-hydroxyacyl-CoA dehydrogenase / 3,2-trans-enoyl-CoA isomerase: ehhadh; enoyl-CoA hydratase / long-chain 3-hydroxyacyl-CoA dehydrogenase: hadhab.
(7) (S)-3-Hydroxytetradecanoyl-CoA <=> 3-Oxotetradecanoyl-CoA. (S)-3-Hydroxytetradecanoyl-CoA + NAD+ <=> 3-Oxotetradecanoyl-CoA + NADH (R04739, EC 1.1.1.211, 1.1.1.35). Catalysed by 3-hydroxyacyl-CoA dehydrogenase: hadh; enoyl-CoA hydratase / 3-hydroxyacyl-CoA dehydrogenase / 3,2-trans-enoyl-CoA isomerase: ehhadh; enoyl-CoA hydratase / long-chain 3-hydroxyacyl-CoA dehydrogenase: hadhab.
(8) 3-Oxotetradecanoyl-CoA <=> Lauroyl-CoA + Acetyl-CoA. Lauroyl-CoA + Acetyl-CoA <=> CoA + 3-Oxotetradecanoyl-CoA (R03858, EC 2.3.1.16). Catalysed by acetyl-CoA acyltransferase 2: acaa2; acetyl-CoA acyltransferase: hadhb; acetyl-CoA acyltransferase 1: acaa1.
(9) Lauroyl-CoA => 2-trans-Dodecenoyl-CoA. Lauroyl-CoA + FAD <=> 2-trans-Dodecenoyl-CoA + FADH2 (R03857, EC 1.3.3.6, 1.3.8.7, 1.3.8.8). Catalysed by acyl-CoA oxidase: 101161122, acox1, 101168027, 101168276, 101168603, 101174354; acyl-CoA dehydrogenase: acadm; long-chain-acyl-CoA dehydrogenase: acadl.
(10) 2-trans-Dodecenoyl-CoA <=> (S)-3-Hydroxydodecanoyl-CoA. (S)-3-Hydroxydodecanoyl-CoA <=> 2-trans-Dodecenoyl-CoA + H2O (R04170, EC 4.2.1.17). Catalysed by enoyl-CoA hydratase: echs1; enoyl-CoA hydratase / 3-hydroxyacyl-CoA dehydrogenase / 3,2-trans-enoyl-CoA isomerase: ehhadh; enoyl-CoA hydratase / long-chain 3-hydroxyacyl-CoA dehydrogenase: hadhab.
(11) (S)-3-Hydroxydodecanoyl-CoA <=> 3-Oxododecanoyl-CoA. (S)-3-Hydroxydodecanoyl-CoA + NAD+ <=> 3-Oxododecanoyl-CoA + NADH + H+ (R04741, EC 1.1.1.211, 1.1.1.35). Catalysed by 3-hydroxyacyl-CoA dehydrogenase: hadh; enoyl-CoA hydratase / 3-hydroxyacyl-CoA dehydrogenase / 3,2-trans-enoyl-CoA isomerase: ehhadh; enoyl-CoA hydratase / long-chain 3-hydroxyacyl-CoA dehydrogenase: hadhab.
(12) 3-Oxododecanoyl-CoA <=> Decanoyl-CoA + Acetyl-CoA. Decanoyl-CoA + Acetyl-CoA <=> CoA + 3-Oxododecanoyl-CoA (R04742, EC 2.3.1.16). Catalysed by acetyl-CoA acyltransferase 2: acaa2; acetyl-CoA acyltransferase: hadhb; acetyl-CoA acyltransferase 1: acaa1.
(13) Decanoyl-CoA => trans-Dec-2-enoyl-CoA. Decanoyl-CoA + FAD <=> trans-Dec-2-enoyl-CoA + FADH2 (R04754, EC 1.3.3.6, 1.3.8.7, 1.3.8.8). Catalysed by acyl-CoA oxidase: 101161122, acox1, 101168027, 101168276, 101168603, 101174354; acyl-CoA dehydrogenase: acadm; long-chain-acyl-CoA dehydrogenase: acadl.
(14) trans-Dec-2-enoyl-CoA <=> (S)-Hydroxydecanoyl-CoA. (S)-Hydroxydecanoyl-CoA <=> trans-Dec-2-enoyl-CoA + H2O (R04744, EC 4.2.1.17). Catalysed by enoyl-CoA hydratase: echs1; enoyl-CoA hydratase / 3-hydroxyacyl-CoA dehydrogenase / 3,2-trans-enoyl-CoA isomerase: ehhadh; enoyl-CoA hydratase / long-chain 3-hydroxyacyl-CoA dehydrogenase: hadhab.
(15) (S)-Hydroxydecanoyl-CoA <=> 3-Oxodecanoyl-CoA. (S)-Hydroxydecanoyl-CoA + NAD+ <=> 3-Oxodecanoyl-CoA + NADH + H+ (R04743, EC 1.1.1.211, 1.1.1.35). Catalysed by 3-hydroxyacyl-CoA dehydrogenase: hadh; enoyl-CoA hydratase / 3-hydroxyacyl-CoA dehydrogenase / 3,2-trans-enoyl-CoA isomerase: ehhadh; enoyl-CoA hydratase / long-chain 3-hydroxyacyl-CoA dehydrogenase: hadhab.
(16) 3-Oxodecanoyl-CoA <=> Octanoyl-CoA + Acetyl-CoA. Octanoyl-CoA + Acetyl-CoA <=> CoA + 3-Oxodecanoyl-CoA (R03778, EC 2.3.1.16). Catalysed by acetyl-CoA acyltransferase 2: acaa2; acetyl-CoA acyltransferase: hadhb; acetyl-CoA acyltransferase 1: acaa1.
(17) Octanoyl-CoA => trans-Oct-2-enoyl-CoA. Octanoyl-CoA + FAD <=> trans-Oct-2-enoyl-CoA + FADH2 (R03777, EC 1.3.3.6, 1.3.8.7, 1.3.8.8). Catalysed by acyl-CoA oxidase: 101161122, acox1, 101168027, 101168276, 101168603, 101174354; acyl-CoA dehydrogenase: acadm; long-chain-acyl-CoA dehydrogenase: acadl.
(18) trans-Oct-2-enoyl-CoA <=> (S)-3-Hydroxyoctanoyl-CoA. (S)-3-Hydroxyoctanoyl-CoA <=> trans-Oct-2-enoyl-CoA + H2O (R04746, EC 4.2.1.17). Catalysed by enoyl-CoA hydratase: echs1; enoyl-CoA hydratase / 3-hydroxyacyl-CoA dehydrogenase / 3,2-trans-enoyl-CoA isomerase: ehhadh; enoyl-CoA hydratase / long-chain 3-hydroxyacyl-CoA dehydrogenase: hadhab.
(19) (S)-3-Hydroxyoctanoyl-CoA <=> 3-Oxooctanoyl-CoA. (S)-3-Hydroxyoctanoyl-CoA + NAD+ <=> 3-Oxooctanoyl-CoA + NADH + H+ (R04745, EC 1.1.1.211, 1.1.1.35). Catalysed by 3-hydroxyacyl-CoA dehydrogenase: hadh; enoyl-CoA hydratase / 3-hydroxyacyl-CoA dehydrogenase / 3,2-trans-enoyl-CoA isomerase: ehhadh; enoyl-CoA hydratase / long-chain 3-hydroxyacyl-CoA dehydrogenase: hadhab.
(20) 3-Oxooctanoyl-CoA <=> Hexanoyl-CoA + Acetyl-CoA. Hexanoyl-CoA + Acetyl-CoA <=> CoA + 3-Oxooctanoyl-CoA (R04747, EC 2.3.1.16). Catalysed by acetyl-CoA acyltransferase 2: acaa2; acetyl-CoA acyltransferase: hadhb; acetyl-CoA acyltransferase 1: acaa1.
(21) Hexanoyl-CoA => trans-Hex-2-enoyl-CoA. Hexanoyl-CoA + FAD <=> trans-Hex-2-enoyl-CoA + FADH2 (R04751, EC 1.3.3.6, 1.3.8.1, 1.3.8.5, 1.3.8.7, 1.3.8.8). Catalysed by acyl-CoA oxidase: 101161122, acox1, 101168027, 101168276, 101168603, 101174354; butyryl-CoA dehydrogenase: acads (101166811); acyl-CoA dehydrogenase: acadm; long-chain-acyl-CoA dehydrogenase: acadl; short-chain 2-methylacyl-CoA dehydrogenase: acadsb (101163855).
(22) trans-Hex-2-enoyl-CoA <=> (S)-Hydroxyhexanoyl-CoA. (S)-Hydroxyhexanoyl-CoA <=> trans-Hex-2-enoyl-CoA + H2O (R04749, EC 4.2.1.17). Catalysed by enoyl-CoA hydratase: echs1; enoyl-CoA hydratase / 3-hydroxyacyl-CoA dehydrogenase / 3,2-trans-enoyl-CoA isomerase: ehhadh; enoyl-CoA hydratase / long-chain 3-hydroxyacyl-CoA dehydrogenase: hadhab.
(23) (S)-Hydroxyhexanoyl-CoA <=> 3-Oxohexanoyl-CoA. (S)-Hydroxyhexanoyl-CoA + NAD+ <=> 3-Oxohexanoyl-CoA + NADH + H+ (R04748, EC 1.1.1.211, 1.1.1.35). Catalysed by 3-hydroxyacyl-CoA dehydrogenase: hadh; enoyl-CoA hydratase / 3-hydroxyacyl-CoA dehydrogenase / 3,2-trans-enoyl-CoA isomerase: ehhadh; enoyl-CoA hydratase / long-chain 3-hydroxyacyl-CoA dehydrogenase: hadhab.
